Escherichia coli str. K-12 substr. MG1655 (brsynth/rpExtractSink): Transport, mitochondria
Organism: Escherichia coli K-12
5 reactions and 6 genes.
The model file names no subsystems; reactions are grouped by the subsystem or pathway that their identifiers have in BiGG, VMH, KEGG or MetaCyc, so a group may be only a fragment of its pathway.

1. R5F2E15E4
   phosphate [periplasmic space] <-> phosphate [extracellular region]
   Genes: OMPC_ECOLI or OMPF_ECOLI or OMPN_ECOLI or PHOE_ECOLI

2. R9AB7C727
   Na(+) [periplasmic space] + L-alanine [periplasmic space] -> Na(+) [cytoplasm] + L-alanine [cytoplasm]
   Genes: YAAJ_ECOLI

3. RA136C28C
   L-proline [periplasmic space] + Na(+) [periplasmic space] -> L-proline [cytoplasm] + Na(+) [cytoplasm]
   Genes: PUTP_ECOLI

4. RA541E251
   (R)-pantothenate [periplasmic space] <-> (R)-pantothenate [extracellular region]
   Genes: OMPC_ECOLI or OMPF_ECOLI or OMPN_ECOLI or PHOE_ECOLI

5. RE4997104
   L-arginine [periplasmic space] <-> L-arginine [extracellular region]
   Genes: OMPC_ECOLI or OMPF_ECOLI or OMPN_ECOLI or PHOE_ECOLI